# Lysine degradation - Streptococcus equi subsp. zooepidemicus CY
KEGG pathway sequ00310
Organism: Streptococcus equi subsp. zooepidemicus CY (Prokaryotes > Bacteria > Bacilli > Streptococcus)
Projected from a reference pathway through KEGG orthologs, so not all of it need apply to this organism.
Class: Metabolism > Amino acid metabolism

Reactions:
- Acetoacetyl-CoA => Acetyl-CoA. 2 Acetyl-CoA <=> CoA + Acetoacetyl-CoA (R00238, EC 2.3.1.9). Catalysed by acetyl-CoA C-acetyltransferase: Q426_02155, Q426_01640.
- Enzyme N6-(dihydrolipoyl)lysine => Enzyme N6-(lipoyl)lysine. Enzyme N6-(dihydrolipoyl)lysine + NAD+ <=> Enzyme N6-(lipoyl)lysine + NADH + H+ (R07618, EC 1.8.1.4). Catalysed by dihydrolipoyl dehydrogenase: Q426_03025.
- Acetoacetate + Butanoyl-CoA => Acetoacetyl-CoA. Butanoyl-CoA + Acetoacetate <=> Butanoic acid + Acetoacetyl-CoA (R01365, EC 2.8.3.9). Catalysed by acetate CoA/acetoacetate CoA-transferase alpha subunit: Q426_01645; acetate CoA/acetoacetate CoA-transferase beta subunit: Q426_01650.
